seleno-amino acid biosynthesis (plants) in Thalassiosira pseudonana
Subsystem of phaeogem Thalassiosira pseudonana, a genome-scale metabolic model of Thalassiosira pseudonana. It holds 3 reactions and 15 genes.

reaction | equation | compartment | EC | gene rule | PMID
cystathionine beta-lyase | L-selenocystathionine + H2O -> seleno-L-homocysteine + pyruvate + ammonium | cytosol | - | (THAPSDRAFT_460) or (THAPSDRAFT_11993) or (THAPSDRAFT_11341) or (THAPSDRAFT_27811) or (THAPSDRAFT_269520) or (THAPSDRAFT_9830) | -
serine acetyltransferase | L-serine + acetyl-CoA -> O-acetyl-L-serine + CoA | cytosol | - | (THAPSDRAFT_31984) or (THAPSDRAFT_270332) or (THAPSDRAFT_22401) or (THAPSDRAFT_16842) | -
cysteine synthase | O-acetyl-L-serine + hydrogen selenide -> L-selenocysteine + acetate + H+ | cytosol | - | (THAPSDRAFT_38294) or (THAPSDRAFT_268145) or (THAPSDRAFT_270338) or (THAPSDRAFT_267987 and THAPSDRAFT_1247) | -

Genes: THAPSDRAFT_38294, THAPSDRAFT_268145, THAPSDRAFT_270338, THAPSDRAFT_267987, THAPSDRAFT_1247, THAPSDRAFT_460, THAPSDRAFT_11993, THAPSDRAFT_11341, THAPSDRAFT_27811, THAPSDRAFT_269520, THAPSDRAFT_9830, THAPSDRAFT_31984, THAPSDRAFT_270332, THAPSDRAFT_22401, THAPSDRAFT_16842